One subsystem of AGORA2 Cutibacterium acnes C1, a genome-scale metabolic model of Cutibacterium acnes C1, version 2.01: 13 reactions and 15 genes.

1. 5aizc decarboxylase, EC 4.1.1.21
   5-amino-1-(5-phospho-D-ribosyl)imidazole-4-carboxylate + proton => 5-amino-1-(5-phospho-D-ribosyl)imidazole + Carbon dioxide  (cytosol)
   Genes: (PAC1_RS08655 and PAC1_RS08650) or PAC1_RS08655 or PAC1_RS08650

2. 5-Hydroxyisourate amidohydrolase
   5-Hydroxyisourate + Water <=> 5-Hydroxy-2-oxo-4-ureido-2,5-dihydro-1H-imidazole-5-carboxylate + proton  (cytosol)
   Genes: WP_002515650.1 or PAC1_RS05145

3. Adenosine Deaminase, EC 3.5.4.4
   Adenosine + Water + proton => Inosine + Ammonium  (cytosol)
   Genes: WP_002519568.1 or PAC1_RS11485

4. Purine-Nucleoside Phosphorylase (Inosine), EC 2.4.2.1, 2.4.2.15
   Inosine + hydrogenphosphate <=> Hypoxanthine + alpha-D-Ribose 1-phosphate  (cytosol)
   Genes: PAC1_RS08750 or WP_002519602.1

5. Purine-Nucleoside Phosphorylase (Deoxyinosine), EC 2.4.2.1, 2.4.2.4
   Deoxyinosine + hydrogenphosphate <=> 2-Deoxy-D-ribose 1-phosphate + Hypoxanthine  (cytosol)
   Genes: PAC1_RS08750 or WP_002519602.1

6. Purine-Nucleoside Phosphorylase (Deoxyadenosine), EC 2.4.2.1
   2-deoxyadenosine + hydrogenphosphate <=> 2-Deoxy-D-ribose 1-phosphate + Adenine  (cytosol)
   Genes: PAC1_RS08750 or WP_002519602.1

7. Purine-Nucleoside Phosphorylase (Deoxyguanosine), EC 2.4.2.1, 2.4.2.4
   Deoxyguanosine + hydrogenphosphate <=> 2-Deoxy-D-ribose 1-phosphate + Guanine  (cytosol)
   Genes: PAC1_RS08750 or WP_002519602.1

8. Guanine Deaminase, EC 3.5.4.3
   Guanine + Water + proton => Ammonium + Xanthine  (cytosol)
   Genes: PAC1_RS11485 or WP_002519568.1

9. Xanthine phosphoribosyltransferase, reversible, EC 2.4.2.22, 2.4.2.8
   Diphosphate + Xanthosine 5-phosphate <=> 5-Phospho-alpha-D-ribose 1-diphosphate + Xanthine  (cytosol)
   Genes: PAC1_RS01390 or PAC1_RS03210

10. Purine-Nucleoside Phosphorylase (Guanosine), EC 2.4.2.1, 2.4.2.15
   Guanosine + hydrogenphosphate <=> Guanine + alpha-D-Ribose 1-phosphate  (cytosol)
   Genes: PAC1_RS08750 or WP_002519602.1

11. Purine nucleoside:orthophosphate ribosyltransferase
   Nebularine + hydrogenphosphate <=> Purine + alpha-D-Ribose 1-phosphate  (cytosol)
   Genes: WP_002519602.1

12. adenosine hydrolase, EC 3.2.2.8
   Adenosine + Water => Adenine + D-ribose  (cytosol)
   Genes: PAC1_RS10415 or WP_002519490.1

13. 5-Nucleotidase (IMP), EC 3.1.3.5, 3.1.3.99
   Water + IMP => Inosine + hydrogenphosphate  (cytosol)
   Genes: PAC1_RS10520 or PAC1_RS10510 or PAC1_RS10515

Subsystem: Purine catabolism